Cardiolipin Biosynthesis CL(18:3(9Z,12Z,15Z)/20:1(11Z)/20:1(11Z)/20:1(13Z)) (SMP0082144, PW083160)

Organism: Arabidopsis thaliana
Category: Metabolite Pathway / Metabolic

Description
Cardiolipin (CL) is an important component of the inner mitochondrial membrane, and it is essential for the optimal function of numerous enzymes that are involved in mitochondrial energy metabolism (Wikipedia). Cardiolipin biosynthesis occurs mainly in the mitochondria. All membrane-localized enzymes are coloured dark green in the image. First, dihydroxyacetone phosphate (or glycerone phosphate) from glycolysis is used by the chloroplastic enzyme glycerol-3-phosphate dehydrogenase [NAD(+)] to synthesize sn-glycerol 3-phosphate. Second, the mitochondrial enzyme glycerol-3-phosphate acyltransferase esterifies an acyl-group to the sn-1 position of sn-glycerol 3-phosphate to form 1-acyl-sn-glycerol 3-phosphate (lysophosphatidic acid or LPA). Third, the enzyme 1-acyl-sn-glycerol-3-phosphate acyltransferase converts LPA into phosphatidic acid (PA or 1,2-diacyl-sn-glycerol 3-phosphate) by esterifying an acyl-group to the sn-2 position of the glycerol backbone. PA is then transferred to the inner mitochondrial membrane to continue cardiolipin synthesis. Fourth, magnesium-dependent phosphatidate cytidylyltransferase catalyzes the conversion of PA into CDP-diacylglycerol. Fifth, CDP-diacylglycerol--glycerol-3-phosphate 3-phosphatidyltransferase synthesizes phosphatidylglycerophosphate (PGP). Sixth, phosphatidylglycerophosphatase and protein-tyrosine phosphatase dephosphorylates PGP to form phosphatidylglycerol (PG). Last, cardiolipin synthase catalyzes the synthesis of cardiolipin by transferring a phosphatidyl group from a second CDP-diacylglycerol to PG. It requires a divalent metal cation cofactor.

Proteins
Cardiolipin synthase (CMP-forming), mitochondrial (CLS, Q93YW7); Phosphatidate cytidylyltransferase 1 (CDS1, O04928); 1-acyl-sn-glycerol-3-phosphate acyltransferase 3 (LPAT3, Q9SYC8); Putative dual specificity protein phosphatase DSP8 (AT2G35680, Q9ZQP1); glycerol-3-phosphate acyltransferase 1 (GPAT1, Q9SHJ5); CDP-diacylglycerol--glycerol-3-phosphate 3-phosphatidyltransferase 1, chloroplastic (PGP1, O80952); Glycerol-3-phosphate dehydrogenase [NAD(+)] 1, chloroplastic (DHAPRD, Q9SCX9)

Metabolites
CDP-DG(18:3(9Z,12Z,15Z)/20:1(11Z)); CDP-DG(20:1(11Z)/20:1(13Z)); CL(18:3(9Z,12Z,15Z)/20:1(11Z)/20:1(11Z)/20:1(13Z)); Coenzyme A; Cytidine monophosphate; Cytidine triphosphate; Dihydroxyacetone phosphate; Glycerol 3-phosphate; Gondoyl-CoA; Hydrogen Ion; LPA(18:3(9Z,12Z,15Z)/0:0); NAD; NADH; PA(18:3(9Z,12Z,15Z)/20:1(11Z)); PG(18:3(9Z,12Z,15Z)/20:1(11Z)); PGP(18:3(9Z,12Z,15Z)/20:1(11Z)); Phosphate; Pyrophosphate; Water; alpha-Linolenoyl-CoA

Reactions
1. NADH + Dihydroxyacetone phosphate + Hydrogen Ion => NAD + Glycerol 3-phosphate; enzyme: Glycerol-3-phosphate dehydrogenase [NAD(+)], chloroplastic (DHAPRD)
2. alpha-Linolenoyl-CoA + Glycerol 3-phosphate => Coenzyme A + LPA(18:3(9Z,12Z,15Z)/0:0); enzyme: glycerol-3-phosphate acyltransferase 1 (GPAT1)
3. Gondoyl-CoA + LPA(18:3(9Z,12Z,15Z)/0:0) => Coenzyme A + PA(18:3(9Z,12Z,15Z)/20:1(11Z)); enzyme: 1-acyl-sn-glycerol-3-phosphate acyltransferase 3 (LPAT3)
4. Transport: PA(18:3(9Z,12Z,15Z)/20:1(11Z)) [Mitochondrial Outer Membrane] => PA(18:3(9Z,12Z,15Z)/20:1(11Z)) [Mitochondrial Inner Membrane]
5. PA(18:3(9Z,12Z,15Z)/20:1(11Z)) + Cytidine triphosphate => CDP-DG(18:3(9Z,12Z,15Z)/20:1(11Z)) + Pyrophosphate; enzyme: Phosphatidate cytidylyltransferase 1 (CDS1); EC 2.7.7.41
6. CDP-DG(18:3(9Z,12Z,15Z)/20:1(11Z)) + Glycerol 3-phosphate => PGP(18:3(9Z,12Z,15Z)/20:1(11Z)) + Cytidine monophosphate; enzyme: CDP-diacylglycerol--glycerol-3-phosphate 3-phosphatidyltransferase 1, chloroplastic (PGP1); EC 2.7.8.5
7. PGP(18:3(9Z,12Z,15Z)/20:1(11Z)) + Water => PG(18:3(9Z,12Z,15Z)/20:1(11Z)) + Phosphate; enzyme: Putative dual specificity protein phosphatase DSP8 (AT2G35680)
8. PG(18:3(9Z,12Z,15Z)/20:1(11Z)) + CDP-DG(20:1(11Z)/20:1(13Z)) => Cytidine monophosphate + CL(18:3(9Z,12Z,15Z)/20:1(11Z)/20:1(11Z)/20:1(13Z)); enzyme: Cardiolipin synthase (CMP-forming), mitochondrial (CLS)

Linked pathways
Glycolysis via Dihydroxyacetone phosphate

References
PMID 22409430, PMID 22303259, PMID 9628582, PMID 27862469, PMID 14593172, PMID 12897259, PMID 11130712, PMID 14993207, PMID 9085581, PMID 12068104, PMID 10617197